iMM1415 (opencobra/m_model_collection): Pyruvate metabolism
Organism: Mus musculus
19 reactions and 34 genes.
The model file names no subsystems; reactions are grouped by the subsystem or pathway that their identifiers have in BiGG, VMH, KEGG or MetaCyc, so a group may be only a fragment of its pathway.

reaction | equation | compartment | EC | gene rule | PMID
ACCOALm: Acetate-CoA ligase (AMP-forming) | Coenzyme A + ATP C10H12N5O13P3 + Propionate (n-C3:0) -> AMP C10H12N5O7P + Diphosphate + Propanoyl-CoA | mitochondria | 6.2.1.17 | Acss1 | -
ACS: Acetyl-CoA synthetase | Acetate + ATP C10H12N5O13P3 + Coenzyme A -> Acetyl-CoA + Diphosphate + AMP C10H12N5O7P | cytosol | 6.2.1.1 | Aacs or Acss2 or Acss2 | -
ACSm: Acetyl CoA synthetase | Coenzyme A + ATP C10H12N5O13P3 + Acetate -> AMP C10H12N5O7P + Acetyl-CoA + Diphosphate | mitochondria | 6.2.1.1 | Acss1 | -
ACTNMO: Acetone monooxygenase | H+ + Nicotinamide adenine dinucleotide phosphate - reduced + O2 + Acetone -> H2O + Nicotinamide adenine dinucleotide phosphate + Acetol cytosol | cytosol | - | Cyp2e1 | -
ACTLMO: Acetol monooxygenase | O2 + Nicotinamide adenine dinucleotide phosphate - reduced + H+ + Acetol cytosol -> 2 H2O + Methylglyoxal + Nicotinamide adenine dinucleotide phosphate | cytosol | - | Cyp2e1 | -
LALDD: D-lactaldehyde dehydrogenase | D-Lactaldehyde + Nicotinamide adenine dinucleotide phosphate <-> Nicotinamide adenine dinucleotide phosphate - reduced + H+ + Methylglyoxal | cytosol | - | Grhpr | -
LALDO2: D-Lactaldehyde:NADP+ 1-oxidoreductase | Nicotinamide adenine dinucleotide phosphate - reduced + H+ + Methylglyoxal -> D-Lactaldehyde + Nicotinamide adenine dinucleotide phosphate | cytosol | - | Akr1a1 or Akr7a5 or Akr1a1 or Akr1b1 | -
LALDO: D-Lactaldehyde NAD+ oxidoreductase (glutathione-formylating) | Nicotinamide adenine dinucleotide + Reduced glutathione + D-Lactaldehyde <-> H+ + Nicotinamide adenine dinucleotide - reduced + (R)-S-Lactoylglutathione | cytosol | - | Adh5 | -
LCADi_D: Lactaldehyde dehydrogenase | H2O + Nicotinamide adenine dinucleotide + D-Lactaldehyde -> 2 H+ + Nicotinamide adenine dinucleotide - reduced + D-Lactate | cytosol | 1.2.1.23, 1.2.1.3 | Aldh3a1 or Aldh9a1 or Aldh1a2 or Aldh3a2 or 222 or Aldh1a2 or Aldh3b1 or Aldh1a1 or Aldh1a2 or Aldh7a1 or Aldh1a3 | -
LDH_D: D-lactate dehydrogenase | Nicotinamide adenine dinucleotide + D-Lactate <-> Pyruvate + H+ + Nicotinamide adenine dinucleotide - reduced | cytosol | 1.1.1.28 | Ldhd or Ldhd | -
ALR3: Aldose reductase (acetol) | Nicotinamide adenine dinucleotide phosphate - reduced + H+ + Acetol cytosol -> (S)-Propane-1,2-diol + Nicotinamide adenine dinucleotide phosphate | cytosol | - | Akr1a1 or Akr7a5 or Akr1a1 or Akr1b1 | -
GCC2cm: Glycine cleavage complex  lipoamide   mitochondrial | Nicotinamide adenine dinucleotide + Dihydrolipoamide C8H17NOS2 <-> Nicotinamide adenine dinucleotide - reduced + H+ + Lipoamide C8H15NOS2 | mitochondria | 1.8.1, 1.8.1.4 | Amt and Dld and Gldc and Gcsh | -
GLYOXm: Hydroxyacylglutathione hydrolase  mitochondrial | (R)-S-Lactoylglutathione + H2O -> D-Lactate + Reduced glutathione + H+ | mitochondria | 3.1.2.6 | Hagh | -
LCADi_Dm: Lactaldehyde dehydrogenase, mitochondrial | Nicotinamide adenine dinucleotide + D-Lactaldehyde + H2O -> D-Lactate + Nicotinamide adenine dinucleotide - reduced + 2 H+ | mitochondria | 1.2.1.23, 1.2.1.3 | Aldh6a1 or Aldh5a1 or Aldh4a1 or Aldh18a1 or Aldh2 or Aldh5a1 or Aldh1b1 or Aldh4a1 | -
LDH_Lm: L-lactate dehydrogenase, mitochondria | L-Lactate + Nicotinamide adenine dinucleotide <-> Nicotinamide adenine dinucleotide - reduced + H+ + Pyruvate | mitochondria | 1.1.1.27 | Ldha | -
PCm: Pyruvate carboxylase | Bicarbonate + ATP C10H12N5O13P3 + Pyruvate -> Oxaloacetate + H+ + ADP C10H12N5O10P2 + Phosphate | mitochondria | 6.4.1.1 | Pcx or Pcx | -
ME1m: Malic enzyme  NAD   mitochondrial | Nicotinamide adenine dinucleotide + L-Malate -> Nicotinamide adenine dinucleotide - reduced + Pyruvate + CO2 | mitochondria | 1.1.1.38, 1.1.1.39 | Me2 | -
ME2m: Malic enzyme  NADP   mitochondrial | Nicotinamide adenine dinucleotide phosphate + L-Malate -> Nicotinamide adenine dinucleotide phosphate - reduced + Pyruvate + CO2 | mitochondria | 1.1.1.40 | Me2 or Me3 | -
MGSA2: Methyglyoxylate synthase 2 (from g3p) | Glyceraldehyde 3-phosphate -> Phosphate + Methylglyoxal | cytosol | - | - | -

Genes: Acss1, Aacs, Acss2, Cyp2e1, Akr1a1, Akr7a5, Akr1b1, Amt, Dld, Gldc, Gcsh, Hagh, Grhpr, Adh5, Aldh3a1, Aldh9a1, Aldh1a2, Aldh3a2, 222, Aldh3b1, Aldh1a1, Aldh7a1, Aldh1a3, Aldh6a1, Aldh5a1, Aldh4a1, Aldh18a1, Aldh2, Aldh1b1, Ldhd, Ldha, Me2, Me3, Pcx